Pathway: Propanoate metabolism - Aeromonas veronii TH0426
KEGG pathway avo00640
Organism: Aeromonas veronii TH0426 (Prokaryotes > Bacteria > other Gammaproteobacteria > Aeromonas)
The steps and any description are KEGG's general ones. This genome's genes are matched to them by orthology.
Class: Metabolism > Carbohydrate metabolism

Reactions
Propenoyl-CoA <=> 3-Hydroxypropionyl-CoA. 3-Hydroxypropionyl-CoA <=> Propenoyl-CoA + H2O (R03045, EC 4.2.1.17). Catalysed by 3-hydroxyacyl-CoA dehydrogenase / enoyl-CoA hydratase / 3-hydroxybutyryl-CoA epimerase: fadJ (AMS64_10000); 3-hydroxyacyl-CoA dehydrogenase / enoyl-CoA hydratase / 3-hydroxybutyryl-CoA epimerase / enoyl-CoA isomerase: fadB (AMS64_00935).
3-Oxopropanoate => Acetyl-CoA. 3-Oxopropanoate + CoA + NAD+ <=> Acetyl-CoA + CO2 + NADH + H+ (R00705, EC 1.2.1.18, 1.2.1.27). Catalysed by malonate-semialdehyde dehydrogenase (acetylating) / methylmalonate-semialdehyde dehydrogenase: AMS64_22435.
3-Oxopropanoate => Acetyl-CoA. 3-Oxopropanoate + CoA + NADP+ <=> Acetyl-CoA + CO2 + NADPH + H+ (R00706, EC 1.2.1.18). Catalysed by malonate-semialdehyde dehydrogenase (acetylating) / methylmalonate-semialdehyde dehydrogenase: AMS64_22435.
Oxaloacetate + Propanoyl-CoA <=> 2-Methylcitrate. 2-Methylcitrate + CoA <=> Propanoyl-CoA + Oxaloacetate + H2O (R00931, EC 2.3.3.5). Catalysed by 2-methylcitrate synthase: AMS64_09710.
2-Methylcitrate => (Z)-But-2-ene-1,2,3-tricarboxylate. 2-Methylcitrate <=> (Z)-But-2-ene-1,2,3-tricarboxylate + H2O (R04424, EC 4.2.1.79). Catalysed by 2-methylcitrate dehydratase: prpD (AMS64_09705).
(Z)-But-2-ene-1,2,3-tricarboxylate <=> (2S,3R)-3-Hydroxybutane-1,2,3-tricarboxylate. (2S,3R)-3-Hydroxybutane-1,2,3-tricarboxylate <=> (Z)-But-2-ene-1,2,3-tricarboxylate + H2O (R04425, EC 4.2.1.99). Catalysed by aconitate hydratase 2 / 2-methylisocitrate dehydratase: AMS64_03380.
(2S,3R)-3-Hydroxybutane-1,2,3-tricarboxylate <=> Succinate. (2S,3R)-3-Hydroxybutane-1,2,3-tricarboxylate <=> Pyruvate + Succinate (R00409, EC 4.1.3.30). Catalysed by methylisocitrate lyase: prpB (AMS64_09715).
Propanoyl-CoA <=> Propionyladenylate. Propionyladenylate + CoA <=> AMP + Propanoyl-CoA (R00926, EC 6.2.1.1). Catalysed by acetyl-CoA synthetase: AMS64_18990.
Propionyladenylate <=> Propanoate. ATP + Propanoate <=> Diphosphate + Propionyladenylate (R01354, EC 6.2.1.1). Catalysed by acetyl-CoA synthetase: AMS64_18990.
Propanoyl phosphate <=> Propanoyl-CoA. Propanoyl-CoA + Orthophosphate <=> Propanoyl phosphate + CoA (R00921, EC 2.3.1.8). Catalysed by phosphate acetyltransferase: AMS64_19575.
2-Oxobutanoate <=> Propanoyl-CoA. 2-Oxobutanoate + CoA <=> Propanoyl-CoA + Formate (R06987, EC 2.3.1.54). Catalysed by formate C-acetyltransferase: AMS64_07505, AMS64_08130.
Thiamin diphosphate + 2-Oxobutanoate => 2-(alpha-Hydroxypropyl)thiamine diphosphate. 2-Oxobutanoate + Thiamin diphosphate <=> 2-(alpha-Hydroxypropyl)thiamine diphosphate + CO2 (R10996, EC 1.2.4.4). Catalysed by 2-oxoisovalerate dehydrogenase E1 component subunit alpha: AMS64_15925; 2-oxoisovalerate dehydrogenase E1 component subunit beta: AMS64_15920.
2-(alpha-Hydroxypropyl)thiamine diphosphate + Enzyme N6-(lipoyl)lysine <=> Enzyme N6-(S-propyldihydrolipoyl)lysine + Thiamin diphosphate (R10997, EC 1.2.4.4). Catalysed by 2-oxoisovalerate dehydrogenase E1 component subunit alpha: AMS64_15925; 2-oxoisovalerate dehydrogenase E1 component subunit beta: AMS64_15920.
Enzyme N6-(S-propyldihydrolipoyl)lysine => Enzyme N6-(dihydrolipoyl)lysine + Propanoyl-CoA. Propanoyl-CoA + Enzyme N6-(dihydrolipoyl)lysine <=> CoA + Enzyme N6-(S-propyldihydrolipoyl)lysine (R10998, EC 2.3.1.168). Catalysed by 2-oxoisovalerate dehydrogenase E2 component (dihydrolipoyl transacylase): AMS64_15915.
Enzyme N6-(dihydrolipoyl)lysine => Enzyme N6-(lipoyl)lysine. Enzyme N6-(dihydrolipoyl)lysine + NAD+ <=> Enzyme N6-(lipoyl)lysine + NADH + H+ (R07618, EC 1.8.1.4). Catalysed by dihydrolipoyl dehydrogenase: AMS64_03360.
Propanoate <=> Propanoyl phosphate. ATP + Propanoate <=> ADP + Propanoyl phosphate (R01353, EC 2.7.2.1, 2.7.2.15). Catalysed by acetate kinase: AMS64_05080, AMS64_19570; propionate kinase: AMS64_07500.
Propenoyl-CoA => Propanoyl-CoA. Propanoyl-CoA + NADP+ <=> Propenoyl-CoA + NADPH + H+ (R00919, EC 1.3.1.-). Catalysed by acrylyl-CoA reductase (NADPH): AMS64_01210.
3-Oxopropanoate <=> beta-Alanine. L-Alanine + 3-Oxopropanoate <=> Pyruvate + beta-Alanine (R00907, EC 2.6.1.18). Catalysed by beta-alanine--pyruvate transaminase: AMS64_22440.
beta-Alanine <=> 3-Oxopropanoate. beta-Alanine + 2-Oxoglutarate <=> 3-Oxopropanoate + L-Glutamate (R00908, EC 2.6.1.19). Catalysed by 4-aminobutyrate aminotransferase / (S)-3-amino-2-methylpropionate transaminase / 5-aminovalerate transaminase: AMS64_17070.
Acetyl-CoA => Malonyl-CoA. ATP + Acetyl-CoA + HCO3- <=> ADP + Orthophosphate + Malonyl-CoA (R00742, EC 6.4.1.2). Catalysed by acetyl-CoA carboxylase, biotin carboxylase subunit: AMS64_19005; acetyl-CoA carboxylase carboxyl transferase subunit alpha: AMS64_17960; acetyl-CoA carboxylase carboxyl transferase subunit beta: AMS64_11520; acetyl-CoA carboxylase biotin carboxyl carrier protein: AMS64_19000.
(S)-Methylmalonate semialdehyde => Propanoyl-CoA. (S)-Methylmalonate semialdehyde + CoA + NAD+ <=> Propanoyl-CoA + CO2 + NADH + H+ (R00935, EC 1.2.1.27). Catalysed by malonate-semialdehyde dehydrogenase (acetylating) / methylmalonate-semialdehyde dehydrogenase: AMS64_22435.
Succinate <=> Succinyl-CoA. ATP + Succinate + CoA <=> ADP + Orthophosphate + Succinyl-CoA (R00405, EC 6.2.1.5). Catalysed by succinyl-CoA synthetase alpha subunit: AMS64_08280; succinyl-CoA synthetase beta subunit: sucC (AMS64_08275).
Glycerone phosphate => Methylglyoxal. Glycerone phosphate <=> Methylglyoxal + Orthophosphate (R01016, EC 4.2.3.3). Catalysed by methylglyoxal synthase: mgsA (AMS64_03805).
Methylglyoxal => Hydroxyacetone. Methylglyoxal + NADPH + H+ <=> Hydroxyacetone + NADP+ (R02528, EC 1.1.1.-). Catalysed by NADP-dependent alcohol dehydrogenase: AMS64_03800, AMS64_22185.
Hydroxyacetone => Propane-1,2-diol. Propane-1,2-diol + NAD+ <=> Hydroxyacetone + NADH + H+ (R10717, EC 1.1.1.6). Catalysed by glycerol dehydrogenase: AMS64_08210, gldA (AMS64_21010).
(S)-Lactaldehyde <=> Methylglyoxal. (S)-Lactaldehyde + NAD+ <=> Methylglyoxal + NADH + H+ (R10715, EC 1.1.1.6). Catalysed by glycerol dehydrogenase: AMS64_08210, gldA.

Modules complete in this genome
Methylcitrate cycle (M00982)
